Metabolic pathways - Rhinopithecus roxellana (golden snub-nosed monkey) (part 3 of 15)
KEGG pathway rro01100
Organism: Rhinopithecus roxellana (golden snub-nosed monkey) (Eukaryotes > Animals > Mammals > Primates)
The steps and any description are KEGG's general ones. This genome's genes are matched to them by orthology.

[De novo purine biosynthesis, PRPP + glutamine => IMP (module M00048, complete in this genome)]
11) 1-(5'-Phosphoribosyl)-5-formamido-4-imidazolecarboxamide <=> IMP. IMP + H2O <=> 1-(5'-Phosphoribosyl)-5-formamido-4-imidazolecarboxamide (R01127, EC 3.5.4.10). Catalysed by phosphoribosylaminoimidazolecarboxamide formyltransferase / IMP cyclohydrolase: ATIC.

[Lysine degradation, lysine => saccharopine => acetoacetyl-CoA (module M00032, complete in this genome)]
1) L-Lysine <=> N6-(L-1,3-Dicarboxypropyl)-L-lysine. N6-(L-1,3-Dicarboxypropyl)-L-lysine + NADP+ + H2O <=> L-Lysine + 2-Oxoglutarate + NADPH + H+ (R00716, EC 1.5.1.8). Catalysed by alpha-aminoadipic semialdehyde synthase: AASS (104657067).
2) N6-(L-1,3-Dicarboxypropyl)-L-lysine <=> L-2-Aminoadipate 6-semialdehyde. N6-(L-1,3-Dicarboxypropyl)-L-lysine + NAD+ + H2O <=> L-Glutamate + L-2-Aminoadipate 6-semialdehyde + NADH + H+ (R02313, EC 1.5.1.9). Catalysed by alpha-aminoadipic semialdehyde synthase: AASS.
3) L-2-Aminoadipate 6-semialdehyde <=> L-2-Aminoadipate. L-2-Aminoadipate 6-semialdehyde + NAD+ + H2O <=> L-2-Aminoadipate + NADH + H+ (R03102, EC 1.2.1.31). Catalysed by aldehyde dehydrogenase family 7 member A1: ALDH7A1 (104677423). Alternatively: L-2-Aminoadipate 6-semialdehyde + NADP+ + H2O <=> L-2-Aminoadipate + NADPH + H+ (R03103, EC 1.2.1.31). Catalysed by aldehyde dehydrogenase family 7 member A1: ALDH7A1.
4) L-2-Aminoadipate <=> 2-Oxoadipate. L-2-Aminoadipate + 2-Oxoglutarate <=> 2-Oxoadipate + L-Glutamate (R01939, EC 2.6.1.39). Catalysed by kynurenine/2-aminoadipate aminotransferase: AADAT (104662870).
5) 2-Oxoadipate + Enzyme N6-(lipoyl)lysine => [Dihydrolipoyllysine-residue succinyltransferase] S-glutaryldihydrolipoyllysine. 2-Oxoadipate + Enzyme N6-(lipoyl)lysine <=> [Dihydrolipoyllysine-residue succinyltransferase] S-glutaryldihydrolipoyllysine + CO2 (R01940, EC 1.2.4.-). Catalysed by 2-oxoadipate dehydrogenase E1 component: DHTKD1 (104664886). Alternatively: 2-Oxoadipate + Thiamin diphosphate <=> 4-Carboxy-1-hydroxybutyryl-ThPP + CO2 (R13166, EC 1.2.4.-). Catalysed by 2-oxoadipate dehydrogenase E1 component: DHTKD1. Then: 4-Carboxy-1-hydroxybutyryl-ThPP + Enzyme N6-(lipoyl)lysine <=> [Dihydrolipoyllysine-residue succinyltransferase] S-glutaryldihydrolipoyllysine + Thiamin diphosphate (R13167, EC 1.2.4.-). Catalysed by 2-oxoadipate dehydrogenase E1 component: DHTKD1.
6) [Dihydrolipoyllysine-residue succinyltransferase] S-glutaryldihydrolipoyllysine => Glutaryl-CoA. Glutaryl-CoA + Enzyme N6-(dihydrolipoyl)lysine <=> CoA + [Dihydrolipoyllysine-residue succinyltransferase] S-glutaryldihydrolipoyllysine (R02571, EC 2.3.1.61). Catalysed by 2-oxoglutarate dehydrogenase E2 component (dihydrolipoamide succinyltransferase): DLST.
  Alternative to steps 5-6: 2-Oxoadipate <=> Glutaryl-CoA. 2-Oxoadipate + CoA + NAD+ <=> Glutaryl-CoA + CO2 + NADH + H+ (R01933, EC 1.2.1.-). Catalysed by dihydrolipoyl dehydrogenase: DLD; 2-oxoglutarate dehydrogenase E2 component (dihydrolipoamide succinyltransferase): DLST; 2-oxoadipate dehydrogenase E1 component: DHTKD1.
7) New starting compound: Enzyme N6-(dihydrolipoyl)lysine <=> Enzyme N6-(lipoyl)lysine. Reaction R07618 (DLD), as in step 6 of module M00009.
8) From the product of step 6: Glutaryl-CoA <=> Crotonoyl-CoA. Glutaryl-CoA + Electron-transferring flavoprotein <=> Crotonoyl-CoA + Reduced electron-transferring flavoprotein + CO2 (R02488, EC 1.3.8.6). Catalysed by glutaryl-CoA dehydrogenase: GCDH (104661082).
9) Crotonoyl-CoA <=> (S)-3-Hydroxybutanoyl-CoA. Reaction R03026 (ECHS1, EHHADH, HADHA), as in step 26 of module M00087.
10) (S)-3-Hydroxybutanoyl-CoA <=> Acetoacetyl-CoA. Reaction R01975 (HADH, EHHADH), as in step 27 of module M00087.

[C19-Steroid hormone biosynthesis (androgen backdoor pathway), pregnenolone => androsterone => dihydrotestosterone (module M00977, complete in this genome)]
1) Pregnenolone <=> 17alpha-Hydroxypregnenolone. Pregnenolone + [Reduced NADPH---hemoprotein reductase] + Oxygen <=> 17alpha-Hydroxypregnenolone + [Oxidized NADPH---hemoprotein reductase] + H2O (R03783, EC 1.14.14.19). Catalysed by steroid 17alpha-monooxygenase / 17alpha-hydroxyprogesterone deacetylase: 104656530.
2) 17alpha-Hydroxypregnenolone <=> 17alpha-Hydroxyprogesterone. 17alpha-Hydroxypregnenolone + NAD+ <=> 17alpha-Hydroxyprogesterone + NADH + H+ (R03327, EC 1.1.1.145, 5.3.3.1). Catalysed by 3beta-hydroxy-Delta5-steroid dehydrogenase / steroid Delta-isomerase: 104654599, 104654602, 104654605.
3) 17alpha-Hydroxyprogesterone <=> 5alpha-Pregnan-17alpha-ol-3,20-dione. 5alpha-Pregnan-17alpha-ol-3,20-dione + NADP+ <=> 17alpha-Hydroxyprogesterone + NADPH + H+ (R13215, EC 1.3.1.22). Catalysed by 3-oxo-5-alpha-steroid 4-dehydrogenase 1: SRD5A1 (104674089).
4) 5alpha-Pregnan-17alpha-ol-3,20-dione <=> 5alpha-Pregnane-3alpha,17alpha-diol-20-one. 5alpha-Pregnan-17alpha-ol-3,20-dione + NADH + H+ <=> 5alpha-Pregnane-3alpha,17alpha-diol-20-one + NAD+ (R13216, EC 1.1.1.239, 1.1.1.357). Catalysed by 3alpha-hydroxysteroid 3-dehydrogenase / chlordecone reductase: 104674748; 17beta-estradiol 17-dehydrogenase / all-trans-retinol dehydrogenase (NAD+) / 3alpha(17beta)-hydroxysteroid dehydrogenase (NAD+): HSD17B6 (104673659). Alternatively: 5alpha-Pregnan-17alpha-ol-3,20-dione + NADPH + H+ <=> 5alpha-Pregnane-3alpha,17alpha-diol-20-one + NADP+ (R13217, EC 1.1.1.357). Catalysed by 3alpha-hydroxysteroid 3-dehydrogenase / chlordecone reductase: 104674748.
5) 5alpha-Pregnane-3alpha,17alpha-diol-20-one <=> Androsterone. 5alpha-Pregnane-3alpha,17alpha-diol-20-one + [Reduced NADPH---hemoprotein reductase] + Oxygen <=> Androsterone + Acetate + [Oxidized NADPH---hemoprotein reductase] + H2O (R13218, EC 1.14.14.32). Catalysed by steroid 17alpha-monooxygenase / 17alpha-hydroxyprogesterone deacetylase: 104656530.
6) Androsterone <=> Androstan-3alpha,17beta-diol. Androstan-3alpha,17beta-diol + NAD+ <=> Androsterone + NADH + H+ (R13039, EC 1.1.1.51, 1.1.1.-). Catalysed by aldo-keto reductase family 1 member C3: 104674747, 104678924; hydroxysteroid 17beta dehydrogenase 11: HSD17B11 (104677970). Alternatively: Androsterone + NADPH + H+ <=> Androstan-3alpha,17beta-diol + NADP+ (R13219, EC 1.1.1.51, 1.1.1.64). Catalysed by aldo-keto reductase family 1 member C3: 104674747, 104678924; testosterone 17beta-dehydrogenase (NADP+): HSD17B3 (104658189).
7) Androstan-3alpha,17beta-diol <=> Dihydrotestosterone. Androstan-3alpha,17beta-diol + NAD+ <=> Dihydrotestosterone + NADH + H+ (R04330, EC 1.1.1.239, 1.1.1.-). Catalysed by 17beta-estradiol 17-dehydrogenase / all-trans-retinol dehydrogenase (NAD+) / 3alpha(17beta)-hydroxysteroid dehydrogenase (NAD+): HSD17B6; 11-cis-retinol dehydrogenase / 3alpha-hydroxysteroid dehydrogenase: RDH5 (104673711); retinol dehydrogenase / 3alpha-hydroxysteroid dehydrogenase: DHRS9 (104655036). Alternatively: Androstan-3alpha,17beta-diol + NADP+ <=> Dihydrotestosterone + NADPH + H+ (R08963, EC 1.1.1.357, 1.1.1.50). Catalysed by 3alpha-hydroxysteroid 3-dehydrogenase / chlordecone reductase: 104674748.

[Methionine salvage pathway (module M00034, complete in this genome)]
1) L-Methionine <=> S-Adenosyl-L-methionine. Orthophosphate + Diphosphate + S-Adenosyl-L-methionine <=> ATP + L-Methionine + H2O (R00177, EC 2.5.1.6). Catalysed by S-adenosylmethionine synthetase: MAT1A (104662267), MAT2B (104665499), MAT2A (104677046).
2) S-Adenosyl-L-methionine <=> S-Adenosylmethioninamine. S-Adenosyl-L-methionine + H+ <=> S-Adenosylmethioninamine + CO2 (R00178, EC 4.1.1.50). Catalysed by S-adenosylmethionine decarboxylase: AMD1 (104664508).
3) S-Adenosylmethioninamine <=> 5'-Methylthioadenosine. S-Adenosylmethioninamine + Putrescine <=> 5'-Methylthioadenosine + Spermidine (R01920, EC 2.5.1.16). Catalysed by spermidine synthase: SRM (104654371), 104665002.
4) 5'-Methylthioadenosine <=> 5-Methylthio-D-ribose. Reaction R01401. No gene is listed for this step.
5) 5-Methylthio-D-ribose <=> S-Methyl-5-thio-D-ribose 1-phosphate. Reaction R04143. No gene is listed for this step.
  Alternative to steps 4-5: 5'-Methylthioadenosine <=> S-Methyl-5-thio-D-ribose 1-phosphate. 5'-Methylthioadenosine + Orthophosphate <=> Adenine + S-Methyl-5-thio-D-ribose 1-phosphate (R01402, EC 2.4.2.28). Catalysed by 5'-methylthioadenosine phosphorylase: MTAP (104654276); purine-nucleoside/S-methyl-5'-thioadenosine phosphorylase / adenosine deaminase: LACC1 (104666071).
6) S-Methyl-5-thio-D-ribose 1-phosphate <=> S-Methyl-5-thio-D-ribulose 1-phosphate (R04420, EC 5.3.1.23). Catalysed by methylthioribose-1-phosphate isomerase: MRI1 (104661065).
7) S-Methyl-5-thio-D-ribulose 1-phosphate <=> 2,3-Diketo-5-methylthiopentyl-1-phosphate. S-Methyl-5-thio-D-ribulose 1-phosphate <=> 2,3-Diketo-5-methylthiopentyl-1-phosphate + H2O (R07392, EC 4.2.1.109). Catalysed by methylthioribulose-1-phosphate dehydratase: APIP (104658355).
8) 2,3-Diketo-5-methylthiopentyl-1-phosphate <=> 2-Hydroxy-3-keto-5-methylthiopentenyl-1-phosphate. Reaction R07393. No gene is listed for this step.
9) 2-Hydroxy-3-keto-5-methylthiopentenyl-1-phosphate <=> 1,2-Dihydroxy-5-(methylthio)pent-1-en-3-one. Reaction R07394. No gene is listed for this step.
  Alternative to steps 8-9: 2,3-Diketo-5-methylthiopentyl-1-phosphate <=> 1,2-Dihydroxy-5-(methylthio)pent-1-en-3-one. 2,3-Diketo-5-methylthiopentyl-1-phosphate + H2O <=> 1,2-Dihydroxy-5-(methylthio)pent-1-en-3-one + Orthophosphate (R07395, EC 3.1.3.77). Catalysed by enolase-phosphatase E1: ENOPH1 (104658818).
10) 1,2-Dihydroxy-5-(methylthio)pent-1-en-3-one <=> 4-Methylthio-2-oxobutanoic acid. 1,2-Dihydroxy-5-(methylthio)pent-1-en-3-one + Oxygen <=> 4-Methylthio-2-oxobutanoic acid + Formate (R07364, EC 1.13.11.54). Catalysed by 1,2-dihydroxy-3-keto-5-methylthiopentene dioxygenase: ADI1 (104658017).
11) 4-Methylthio-2-oxobutanoic acid <=> L-Methionine. 4-Methylthio-2-oxobutanoic acid + L-Glutamate <=> L-Methionine + 2-Oxoglutarate (R07396, EC 2.6.1.5). Catalysed by tyrosine aminotransferase: TAT (104654756).

[Leucine degradation, leucine => acetoacetate + acetyl-CoA (module M00036, complete in this genome)]
1) L-Leucine <=> 4-Methyl-2-oxopentanoate. L-Leucine + 2-Oxoglutarate <=> 4-Methyl-2-oxopentanoate + L-Glutamate (R01090, EC 2.6.1.42). Catalysed by branched-chain amino acid aminotransferase: BCAT2 (104666548), BCAT1 (104671826).
2) 4-Methyl-2-oxopentanoate + Enzyme N6-(lipoyl)lysine => [Dihydrolipoyllysine-residue (2-methylpropanoyl)transferase] S-(3-methylbutanoyl)dihydrolipoyllysine. 4-Methyl-2-oxopentanoate + Thiamin diphosphate <=> 3-Methyl-1-hydroxybutyl-ThPP + CO2 (R07601, EC 1.2.4.4). Catalysed by 2-oxoisovalerate dehydrogenase E1 component subunit alpha: BCKDHA (104676082); 2-oxoisovalerate dehydrogenase E1 component subunit beta: BCKDHB (104682059). Then: 3-Methyl-1-hydroxybutyl-ThPP + Enzyme N6-(lipoyl)lysine <=> [Dihydrolipoyllysine-residue (2-methylpropanoyl)transferase] S-(3-methylbutanoyl)dihydrolipoyllysine + Thiamin diphosphate (R07602, EC 1.2.4.4). Catalysed by 2-oxoisovalerate dehydrogenase E1 component subunit alpha: BCKDHA; 2-oxoisovalerate dehydrogenase E1 component subunit beta: BCKDHB.
3) [Dihydrolipoyllysine-residue (2-methylpropanoyl)transferase] S-(3-methylbutanoyl)dihydrolipoyllysine <=> 3-Methylbutanoyl-CoA + Enzyme N6-(dihydrolipoyl)lysine. 3-Methylbutanoyl-CoA + Enzyme N6-(dihydrolipoyl)lysine <=> CoA + [Dihydrolipoyllysine-residue (2-methylpropanoyl)transferase] S-(3-methylbutanoyl)dihydrolipoyllysine (R04097, EC 2.3.1.168). Catalysed by 2-oxoisovalerate dehydrogenase E2 component (dihydrolipoyl transacylase): DBT (104673251).
4) Enzyme N6-(dihydrolipoyl)lysine <=> Enzyme N6-(lipoyl)lysine. Reaction R07618 (DLD), as in step 6 of module M00009.
5) From the product of step 3: 3-Methylbutanoyl-CoA <=> 3-Methylcrotonyl-CoA. 3-Methylbutanoyl-CoA + FAD <=> 3-Methylcrotonyl-CoA + FADH2 (R04095, EC 1.3.8.4, 1.3.8.7). Catalysed by acyl-CoA dehydrogenase: ACADM; isovaleryl-CoA dehydrogenase: IVD (104659663).
6) 3-Methylcrotonyl-CoA <=> 3-Methylglutaconyl-CoA. ATP + 3-Methylcrotonyl-CoA + HCO3- <=> ADP + Orthophosphate + 3-Methylglutaconyl-CoA (R04138, EC 6.4.1.4). Catalysed by 3-methylcrotonyl-CoA carboxylase alpha subunit: MCCC1 (104664651); 3-methylcrotonyl-CoA carboxylase beta subunit: MCCC2 (104675645).
7) 3-Methylglutaconyl-CoA <=> (S)-3-Hydroxy-3-methylglutaryl-CoA. (S)-3-Hydroxy-3-methylglutaryl-CoA <=> 3-Methylglutaconyl-CoA + H2O (R02085, EC 4.2.1.18). Catalysed by methylglutaconyl-CoA hydratase: AUH (104670377).
8) (S)-3-Hydroxy-3-methylglutaryl-CoA <=> Acetoacetate. (S)-3-Hydroxy-3-methylglutaryl-CoA <=> Acetyl-CoA + Acetoacetate (R01360, EC 4.1.3.4). Catalysed by hydroxymethylglutaryl-CoA lyase: HMGCL (104656121), HMGCLL1 (104671599).

[GPI-anchor biosynthesis, core oligosaccharide (module M00065, complete in this genome)]
1) 1-Phosphatidyl-D-myo-inositol <=> (GlcNAc)1 (Ino-P)1. UDP-N-acetyl-D-glucosamine + 1-Phosphatidyl-D-myo-inositol <=> UDP + G00143 (R05916, EC 2.4.1.198). Catalysed by phosphatidylinositol N-acetylglucosaminyltransferase subunit A: PIGA (104664533); phosphatidylinositol N-acetylglucosaminyltransferase subunit H: PIGH (104664976); phosphatidylinositol N-acetylglucosaminyltransferase subunit C: PIGC (104669595); phosphatidylinositol N-acetylglucosaminyltransferase subunit Q: PIGQ (104676952); phosphatidylinositol N-acetylglucosaminyltransferase subunit P: PIGP (104678834); dolichol phosphate-mannose biosynthesis regulatory protein: DPM2 (104665868); phosphatidylinositol N-acetylglucosaminyltransferase subunit Y: PIGY (104657158), 115899961.
2) (GlcNAc)1 (Ino-P)1 <=> (GlcN)1 (Ino-P)1. G00143 + H2O <=> G00144 + Acetate (R05917, EC 3.5.1.89). Catalysed by N-acetylglucosaminylphosphatidylinositol deacetylase: PIGL (104681437).
3) (GlcN)1 (Ino-P)1 <=> (GlcN)1 (Ino(acyl)-P)1. G00144 + Palmitoyl-CoA <=> G00145 + CoA (R05918, EC 2.3.-.-). Catalysed by glucosaminylphosphatidylinositol acyltransferase: PIGW (104673002).
4) (GlcN)1 (Ino(acyl)-P)1 <=> (GlcN)1 (Ino(acyl)-P)1 (Man)1. Dolichyl phosphate D-mannose + G00145 <=> Dolichyl phosphate + G00146 (R05919, EC 2.4.1.-). Catalysed by GPI mannosyltransferase 1 subunit M: PIGM (104660410); GPI mannosyltransferase 1 subunit X: PIGX (104676405).
5) (GlcN)1 (Ino(acyl)-P)1 (Man)1 <=> (GlcN)1 (Ino(acyl)-P)1 (Man)2. G00146 + Dolichyl phosphate D-mannose <=> G13128 + Dolichyl phosphate (R12350, EC 2.4.1.-). Catalysed by GPI mannosyltransferase 2: PIGV (104675743).
6) (GlcN)1 (Ino(acyl)-P)1 (Man)2 <=> (GlcN)1 (Ino(acyl)-P)1 (Man)2 (EtN)1 (P)1. G13128 + Phosphatidylethanolamine <=> G00148 + 1,2-Diacyl-sn-glycerol (R12351, EC 2.7.-.-). Catalysed by GPI ethanolamine phosphate transferase 1: PIGN (104682256).
7) (GlcN)1 (Ino(acyl)-P)1 (Man)2 (EtN)1 (P)1 <=> (GlcN)1 (Ino(acyl)-P)1 (Man)3 (EtN)1 (P)1. Dolichyl phosphate D-mannose + G00148 <=> Dolichyl phosphate + G00149 (R05922, EC 2.4.1.-). Catalysed by GPI mannosyltransferase 3: PIGB (104669558).
8) (GlcN)1 (Ino(acyl)-P)1 (Man)3 (EtN)1 (P)1 <=> (GlcN)1 (Ino(acyl)-P)1 (Man)3 (EtN)2 (P)2. Phosphatidylethanolamine + G00149 <=> 1,2-Diacyl-sn-glycerol + G13044 (R08107, EC 2.7.-.-). Catalysed by GPI ethanolamine phosphate transferase 2/3 subunit F: PIGF (104663178); GPI ethanolamine phosphate transferase 3 subunit O: PIGO (104680031).
9) (GlcN)1 (Ino(acyl)-P)1 (Man)3 (EtN)2 (P)2 <=> (GlcN)1 (Ino(acyl)-P)1 (Man)3 (EtN)3 (P)3. Phosphatidylethanolamine + G13044 <=> 1,2-Diacyl-sn-glycerol + G13152 (R12702, EC 2.7.-.-). Catalysed by GPI ethanolamine phosphate transferase 2/3 subunit F: PIGF; ethanolamine phosphate transferase 2 subunit G: PIGG (104671712).

[Gluconeogenesis, oxaloacetate => fructose-6P (module M00003, complete in this genome)]
1) Oxaloacetate <=> Phosphoenolpyruvate. GTP + Oxaloacetate <=> GDP + Phosphoenolpyruvate + CO2 (R00431, EC 4.1.1.32). Catalysed by phosphoenolpyruvate carboxykinase (GTP): PCK2 (104662705), PCK1 (104663782). Alternatively: ITP + Oxaloacetate <=> IDP + Phosphoenolpyruvate + CO2 (R00726, EC 4.1.1.32). Catalysed by phosphoenolpyruvate carboxykinase (GTP): PCK2, PCK1.
2) Phosphoenolpyruvate <=> 2-Phospho-D-glycerate. Reaction R00658 (ENO1, ENO3, ENO2, ENO4), as in step 9 of module M00001.
3) 2-Phospho-D-glycerate <=> 3-Phospho-D-glycerate. Reaction R01518 (104658090, PGAM2, 104675028, PGAM1, BPGM, 104657786), as in step 8 of module M00001.
4) 3-Phospho-D-glycerate <=> 3-Phospho-D-glyceroyl phosphate. Reaction R01512 (104654124, 104658555, PGK2, PGK1), as in step 7 of module M00001.
5) 3-Phospho-D-glyceroyl phosphate <=> D-Glyceraldehyde 3-phosphate. Reaction R01061 (104656959, 104660591, 104673551, GAPDH, 115892904, 115899909, GAPDHS), as in step 6 of module M00001.
6) D-Glyceraldehyde 3-phosphate <=> Glycerone phosphate. Reaction R01015 (104669857, TPI1), as in step 5 of module M00001.
7) Glycerone phosphate + D-Glyceraldehyde 3-phosphate <=> D-Fructose 1,6-bisphosphate. Reaction R01068 (104654332, ALDOC, ALDOB, ALDOA), as in step 4 of module M00001.
8) D-Fructose 1,6-bisphosphate <=> D-Fructose 6-phosphate. D-Fructose 1,6-bisphosphate + H2O <=> D-Fructose 6-phosphate + Orthophosphate (R00762, EC 3.1.3.11). Catalysed by fructose-1,6-bisphosphatase I: FBP2 (104669112), FBP1 (104669113).

[Glucuronate pathway (uronate pathway) (module M00014, complete in this genome)]
1) UDP-glucose <=> UDP-glucuronate. UDP-glucose + H2O + 2 NAD+ <=> UDP-glucuronate + 2 NADH + 2 H+ (R00286, EC 1.1.1.22). Catalysed by UDPglucose 6-dehydrogenase: UGDH (104679041).
2) UDP-glucuronate <=> beta-D-Glucuronoside. UDP-glucuronate + ROH <=> UDP + beta-D-Glucuronoside (R01383, EC 2.4.1.17). Catalysed by glucuronosyltransferase: 104663543, 104664126, 104664128, 104664129, 104666351, 104666426, UGT2A3 (104667779), 104667780, 104667781, 104668690, 115892746, 115893486, 115893526, 115896055.
3) beta-D-Glucuronoside <=> D-Glucuronate. H2O + beta-D-Glucuronoside <=> D-Glucuronate + Alcohol (R01478, EC 3.2.1.31). Catalysed by beta-glucuronidase: 104667968, GUSB (104678926); klotho: KL (104665322).
4) D-Glucuronate <=> L-Gulonate. L-Gulonate + NADP+ <=> D-Glucuronate + NADPH + H+ (R01481, EC 1.1.1.2). Catalysed by alcohol dehydrogenase (NADP+): AKR1A1 (104662135).
5) L-Gulonate <=> 3-Dehydro-L-gulonate. L-Gulonate + NAD+ <=> 3-Dehydro-L-gulonate + NADH + H+ (R02640, EC 1.1.1.45). Catalysed by L-gulonate 3-dehydrogenase: CRYL1 (104653941).
6) 3-Dehydro-L-gulonate <=> L-Xylulose. 3-Dehydro-L-gulonate <=> L-Xylulose + CO2 (R01905, EC 4.1.1.34). Catalysed by dehydro-L-gulonate decarboxylase: BKGD (104657530).
7) L-Xylulose <=> Xylitol. Xylitol + NADP+ <=> L-Xylulose + NADPH + H+ (R01904, EC 1.1.1.10). Catalysed by L-xylulose reductase: DCXR (104654980).
8) Xylitol <=> D-Xylulose. Xylitol + NAD+ <=> D-Xylulose + NADH + H+ (R01896, EC 1.1.1.14). Catalysed by L-iditol 2-dehydrogenase: SORD (104653890).
9) D-Xylulose <=> D-Xylulose 5-phosphate. ATP + D-Xylulose <=> ADP + D-Xylulose 5-phosphate (R01639, EC 2.7.1.17). Catalysed by xylulokinase: XYLB (104657443).

[N-glycan biosynthesis, complex type (module M00075, complete in this genome)]
1) (GlcNAc)3 (Man)5 (Asn)1 <=> (GlcNAc)3 (Man)3 (Asn)1. G00013 + 2 H2O <=> G00014 + 2 alpha-D-Mannose (R05984, EC 3.2.1.114). Catalysed by alpha-mannosidase II: MAN2A1 (104675604), MAN2A2 (104679282).
2) (GlcNAc)3 (Man)3 (Asn)1 <=> (GlcNAc)4 (Man)3 (Asn)1. UDP-N-acetyl-D-glucosamine + G00014 <=> UDP + G00015 (R05985, EC 2.4.1.143). Catalysed by alpha-1,6-mannosyl-glycoprotein beta-1,2-N-acetylglucosaminyltransferase: MGAT2 (104682761).
3) (GlcNAc)4 (Man)3 (Asn)1 <=> (GlcNAc)5 (Man)3 (Asn)1. UDP-N-acetyl-D-glucosamine + G00015 <=> UDP + G00019 (R05986, EC 2.4.1.144). Catalysed by beta-1,4-mannosyl-glycoprotein beta-1,4-N-acetylglucosaminyltransferase: MGAT3 (104682561).
4) From the product of step 2: (GlcNAc)4 (Man)3 (Asn)1 <=> (GlcNAc)5 (Man)3 (Asn)1. UDP-N-acetyl-D-glucosamine + G00015 <=> UDP + G00020 (R05987, EC 2.4.1.145). Catalysed by alpha-1,3-mannosylglycoprotein beta-1,4-N-acetylglucosaminyltransferase A/B: MGAT4D (104654329), MGAT4A (104661480), MGAT4B (104676225).
5) (GlcNAc)5 (Man)3 (Asn)1 <=> (GlcNAc)6 (Man)3 (Asn)1. UDP-N-acetyl-D-glucosamine + G00020 <=> UDP + G00021 (R05991, EC 2.4.1.155). Catalysed by alpha-1,3(6)-mannosylglycoprotein beta-1,6-N-acetyl-glucosaminyltransferase: MGAT5 (104654400); mannosyl alpha-1,6-glycoprotein beta-1,6-N-acetyl-glucosaminyltransferase, isozyme B: MGAT5B (104681258).
6) (GlcNAc)6 (Man)3 (Asn)1 <=> (GlcNAc)7 (Man)3 (Asn)1. UDP-N-acetyl-D-glucosamine + G00021 <=> UDP + G00022 (R05992, EC 2.4.1.201). Catalysed by alpha-1,3-mannosylglycoprotein beta-1,4-N-acetylglucosaminyltransferase C: MGAT4C (104655963).
7) From the product of step 2: (GlcNAc)4 (Man)3 (Asn)1 <=> Core fucose. GDP-L-fucose + G00015 <=> GDP + Core fucose (R05988, EC 2.4.1.68). Catalysed by glycoprotein 6-alpha-L-fucosyltransferase: FUT8 (104660090).
8) Core fucose <=> (Gal)2 (GlcNAc)4 (LFuc)1 (Man)3 (Asn)1. 2 UDP-D-galactose + Core fucose <=> 2 UDP + G00017 (R05989, EC 2.4.1.38). Catalysed by beta-1,4-galactosyltransferase 1: B4GALT1 (104674271); beta-1,4-galactosyltransferase 2: B4GALT2 (104669045); beta-1,4-galactosyltransferase 3: B4GALT3 (104665338).
9) (Gal)2 (GlcNAc)4 (LFuc)1 (Man)3 (Asn)1 <=> DS 3. 2 CMP-N-acetylneuraminate + G00017 <=> 2 CMP + DS 3 (R05990, EC 2.4.3.1). Catalysed by beta-galactoside alpha-2,6-sialyltransferase (sialyltransferase 1): ST6GAL1 (104682948).

[Adenine ribonucleotide degradation, AMP => Urate (module M00958, complete in this genome)]
1) AMP <=> IMP. AMP + H2O <=> IMP + Ammonia (R00181, EC 3.5.4.6). Catalysed by AMP deaminase: AMPD2 (104656009), AMPD1 (104669079), AMPD3 (104679293).
2) IMP <=> Inosine. IMP + H2O <=> Inosine + Orthophosphate (R01126, EC 3.1.3.5). Catalysed by 5'-nucleotidase: NT5C1A (104654875), NT5C2 (104656534), NT5DC4 (104672552), NT5C1B (104680391), NT5C (104681319); 5'-nucleotidase: NT5E (104678639).
3) From the substrate of step 1: AMP <=> Adenosine. AMP + H2O <=> Adenosine + Orthophosphate (R00183, EC 3.1.3.5). Catalysed by 5'-nucleotidase: NT5C1A, NT5C2, NT5DC4, NT5C1B, NT5C; 5'-nucleotidase: NT5E.
4) Adenosine <=> Inosine. Adenosine + H2O <=> Inosine + Ammonia (R01560, EC 3.5.4.4). Catalysed by adenosine deaminase: ADA (104678868); purine-nucleoside/S-methyl-5'-thioadenosine phosphorylase / adenosine deaminase: LACC1; adenosine deaminase CECR1: ADA2 (104666769).
5) Inosine <=> Hypoxanthine. Inosine + Orthophosphate <=> Hypoxanthine + alpha-D-Ribose 1-phosphate (R01863, EC 2.4.2.1). Catalysed by purine-nucleoside phosphorylase: PNP (104673121); purine-nucleoside/S-methyl-5'-thioadenosine phosphorylase / adenosine deaminase: LACC1.
6) Hypoxanthine <=> Xanthine. Hypoxanthine + NAD+ + H2O <=> Xanthine + NADH + H+ (R01768, EC 1.17.1.4). Catalysed by xanthine dehydrogenase/oxidase: XDH (104659929). Alternatively: Hypoxanthine + Oxygen + H2O <=> Xanthine + Hydrogen peroxide (R01769, EC 1.17.3.2). Catalysed by xanthine dehydrogenase/oxidase: XDH.
7) Xanthine <=> Urate. Xanthine + NAD+ + H2O <=> Urate + NADH + H+ (R02103, EC 1.17.1.4). Catalysed by xanthine dehydrogenase/oxidase: XDH. Alternatively: Xanthine + H2O + Oxygen <=> Urate + Hydrogen peroxide (R02107, EC 1.17.3.2). Catalysed by xanthine dehydrogenase/oxidase: XDH.

[Deoxyribonucleotide biosynthesis, ADP/GDP/CDP/UDP => dATP/dGTP/dCTP/dUTP (module M00053, complete in this genome)]
1) ADP <=> dADP. dADP + Thioredoxin disulfide + H2O <=> Thioredoxin + ADP (R02017, EC 1.17.4.1). Catalysed by ribonucleoside-diphosphate reductase subunit M1: RRM1 (104665174); ribonucleoside-diphosphate reductase subunit M2: RRM2B (104655148), RRM2 (104675204).
2) dADP <=> dATP. ATP + dADP <=> ADP + dATP (R01137, EC 2.7.4.6). Catalysed by nucleoside-diphosphate kinase: NME7 (104660696), NME6 (104671297), NME4 (104676959), 104680295, 104680296, 104680789, NME3 (104681566), 115896340; adenylate/nucleoside-diphosphate kinase: AK9 (104664517).
3) New starting compound: GDP <=> dGDP. dGDP + Thioredoxin disulfide + H2O <=> GDP + Thioredoxin (R02019, EC 1.17.4.1). Catalysed by ribonucleoside-diphosphate reductase subunit M1: RRM1; ribonucleoside-diphosphate reductase subunit M2: RRM2B, RRM2.
4) dGDP <=> dGTP. ATP + dGDP <=> ADP + dGTP (R01857, EC 2.7.4.6). Catalysed by nucleoside-diphosphate kinase: NME7, NME6, NME4, 104680295, 104680296, 104680789, NME3, 115896340; adenylate/nucleoside-diphosphate kinase: AK9.
5) New starting compound: CDP <=> dCDP. dCDP + Thioredoxin disulfide + H2O <=> Thioredoxin + CDP (R02024, EC 1.17.4.1). Catalysed by ribonucleoside-diphosphate reductase subunit M1: RRM1; ribonucleoside-diphosphate reductase subunit M2: RRM2B, RRM2.
6) dCDP <=> dCTP. ATP + dCDP <=> ADP + dCTP (R02326, EC 2.7.4.6). Catalysed by nucleoside-diphosphate kinase: NME7, NME6, NME4, 104680295, 104680296, 104680789, NME3, 115896340; adenylate/nucleoside-diphosphate kinase: AK9.
7) New starting compound: UDP <=> dUDP. dUDP + Thioredoxin disulfide + H2O <=> Thioredoxin + UDP (R02018, EC 1.17.4.1). Catalysed by ribonucleoside-diphosphate reductase subunit M1: RRM1; ribonucleoside-diphosphate reductase subunit M2: RRM2B, RRM2.
8) dUDP <=> dUTP. ATP + dUDP <=> ADP + dUTP (R02331, EC 2.7.4.6). Catalysed by nucleoside-diphosphate kinase: NME7, NME6, NME4, 104680295, 104680296, 104680789, NME3, 115896340; adenylate/nucleoside-diphosphate kinase: AK9.

[Heparan sulfate degradation (module M00078, complete in this genome)]
1) Heparan sulfate <=> (GlcA)2 (GlcN)1 (GlcNAc)1 (LIdoA)1 (S)4. Heparan sulfate + H2O <=> Heparan sulfate + G13034 (R07811, EC 3.2.1.166, 3.2.1.-). Catalysed by heparanase: HPSE (104658833); heparanase 2: HPSE2 (104682796).
2) (GlcA)2 (GlcN)1 (GlcNAc)1 (LIdoA)1 (S)4 <=> (GlcA)2 (GlcN)1 (GlcNAc)1 (LIdoA)1 (S)3. G13034 + H2O <=> G13035 + Sulfate (R07812, EC 3.1.6.13). Catalysed by iduronate 2-sulfatase: IDS (104657812).
3) (GlcA)2 (GlcN)1 (GlcNAc)1 (LIdoA)1 (S)3 <=> (GlcA)2 (GlcN)1 (GlcNAc)1 (S)3. G13035 + H2O <=> G13036 + L-Iduronic acid (R07813, EC 3.2.1.76). Catalysed by L-iduronidase: IDUA (104671724).
4) (GlcA)2 (GlcN)1 (GlcNAc)1 (S)3 <=> (GlcA)2 (GlcN)1 (GlcNAc)1 (S)2. G13036 + H2O <=> G13037 + Sulfate (R07814, EC 3.10.1.1). Catalysed by N-sulfoglucosamine sulfohydrolase: SGSH (104675244).
5) (GlcA)2 (GlcN)1 (GlcNAc)1 (S)2 <=> (GlcA)2 (GlcNAc)2 (S)2. Acetyl-CoA + G13037 <=> CoA + G13038 (R07815, EC 2.3.1.78). Catalysed by heparan-alpha-glucosaminide N-acetyltransferase: HGSNAT (104668313).
6) (GlcA)2 (GlcNAc)2 (S)2 <=> (GlcA)2 (GlcNAc)1 (S)2. G13038 + H2O <=> G13039 + N-Acetyl-D-glucosamine (R07816, EC 3.2.1.50). Catalysed by alpha-N-acetylglucosaminidase: NAGLU (104680255).
7) (GlcA)2 (GlcNAc)1 (S)2 <=> (GlcA)2 (GlcNAc)1 (S)1. Reaction R07817. No gene is listed for this step.
8) (GlcA)2 (GlcNAc)1 (S)1 <=> (GlcA)1 (GlcNAc)1 (S)1. G13040 + H2O <=> G09660 + D-Glucuronate (R07818, EC 3.2.1.31). Catalysed by beta-glucuronidase: 104667968, GUSB.
9) (GlcA)1 (GlcNAc)1 (S)1 <=> (GlcA)1 (GlcNAc)1. G09660 + H2O <=> G02632 + Sulfate (R07819, EC 3.1.6.14). Catalysed by N-acetylglucosamine-6-sulfatase: GNS (104680826).

[beta-Oxidation, peroxisome, VLCFA (module M00861, complete in this genome)]
1) (6Z,9Z,12Z,15Z,18Z,21Z)-Tetracosahexaenoyl-CoA => (2E,6Z,9Z,12Z,15Z,18Z,21Z)-Tetracosaheptaenoyl-CoA. (6Z,9Z,12Z,15Z,18Z,21Z)-Tetracosahexaenoyl-CoA + Oxygen <=> (2E,6Z,9Z,12Z,15Z,18Z,21Z)-Tetracosaheptaenoyl-CoA + Hydrogen peroxide (R07934, EC 1.3.3.6). Catalysed by acyl-CoA oxidase: ACOX3, ACOX1.
2) (2E,6Z,9Z,12Z,15Z,18Z,21Z)-Tetracosaheptaenoyl-CoA => (3R,6Z,9Z,12Z,15Z,18Z,21Z)-3-Hydroxytetracosahexaenoyl-CoA. (3R,6Z,9Z,12Z,15Z,18Z,21Z)-3-Hydroxytetracosahexaenoyl-CoA <=> (2E,6Z,9Z,12Z,15Z,18Z,21Z)-Tetracosaheptaenoyl-CoA + H2O (R07935, EC 4.2.1.119). Catalysed by (3R)-3-hydroxyacyl-CoA dehydrogenase / 3a,7a,12a-trihydroxy-5b-cholest-24-enoyl-CoA hydratase / enoyl-CoA hydratase 2: HSD17B4.
3) (3R,6Z,9Z,12Z,15Z,18Z,21Z)-3-Hydroxytetracosahexaenoyl-CoA => (6Z,9Z,12Z,15Z,18Z,21Z)-3-Oxotetracosahexaenoyl-CoA. (3R,6Z,9Z,12Z,15Z,18Z,21Z)-3-Hydroxytetracosahexaenoyl-CoA + NAD+ <=> (6Z,9Z,12Z,15Z,18Z,21Z)-3-Oxotetracosahexaenoyl-CoA + NADH + H+ (R07936, EC 1.1.1.-). Catalysed by (3R)-3-hydroxyacyl-CoA dehydrogenase / 3a,7a,12a-trihydroxy-5b-cholest-24-enoyl-CoA hydratase / enoyl-CoA hydratase 2: HSD17B4.
4) (6Z,9Z,12Z,15Z,18Z,21Z)-3-Oxotetracosahexaenoyl-CoA => (4Z,7Z,10Z,13Z,16Z,19Z)-Docosahexaenoyl-CoA. (4Z,7Z,10Z,13Z,16Z,19Z)-Docosahexaenoyl-CoA + Acetyl-CoA <=> CoA + (6Z,9Z,12Z,15Z,18Z,21Z)-3-Oxotetracosahexaenoyl-CoA (R07937, EC 2.3.1.16, 2.3.1.176). Catalysed by acetyl-CoA acyltransferase 1: ACAA1; sterol carrier protein 2: SCP2.
5) New starting compound: (6Z,9Z,12Z,15Z,18Z)-Tetracosapentaenoyl-CoA => (2E,6Z,9Z,12Z,15Z,18Z)-Tetracosahexaenoyl-CoA. (6Z,9Z,12Z,15Z,18Z)-Tetracosapentaenoyl-CoA + Oxygen <=> (2E,6Z,9Z,12Z,15Z,18Z)-Tetracosahexaenoyl-CoA + Hydrogen peroxide (R07950, EC 1.3.3.6). Catalysed by acyl-CoA oxidase: ACOX3, ACOX1.
